Arginine and proline metabolism - Rhodovulum sp. HP10
KEGG pathway rhov00330
Organism: Rhodovulum sp. HP10 (Prokaryotes > Bacteria > Alphaproteobacteria > Rhodovulum)
Genes are placed on KEGG's reference pathway by orthology. The organism may not use every step.
Class: Metabolism > Amino acid metabolism

Proline biosynthesis, glutamate => proline (module M00015, complete in this genome):
1) L-Glutamate => L-Glutamyl 5-phosphate. ATP + L-Glutamate <=> ADP + L-Glutamyl 5-phosphate (R00239, EC 2.7.2.11). Catalysed by glutamate 5-kinase: proB (ACK8CO_02625).
2) L-Glutamyl 5-phosphate => L-Glutamate 5-semialdehyde. L-Glutamate 5-semialdehyde + Orthophosphate + NADP+ <=> L-Glutamyl 5-phosphate + NADPH + H+ (R03313, EC 1.2.1.41). Catalysed by glutamate-5-semialdehyde dehydrogenase: ACK8CO_02620.
3) L-Glutamate 5-semialdehyde <=> (S)-1-Pyrroline-5-carboxylate. L-Glutamate 5-semialdehyde <=> (S)-1-Pyrroline-5-carboxylate + H2O (R03314). Non-enzymatic.
4) (S)-1-Pyrroline-5-carboxylate <=> L-Proline. L-Proline + NADP+ <=> (S)-1-Pyrroline-5-carboxylate + NADPH + H+ (R01251, EC 1.5.1.2). Catalysed by pyrroline-5-carboxylate reductase: proC (ACK8CO_03660).

Proline degradation, proline => glutamate (module M00970, complete in this genome):
1) L-Proline => (S)-1-Pyrroline-5-carboxylate. L-Proline + Quinone <=> (S)-1-Pyrroline-5-carboxylate + Hydroquinone (R01253, EC 1.5.5.2). Catalysed by RHH-type transcriptional regulator, proline utilization regulon repressor / proline dehydrogenase / delta 1-pyrroline-5-carboxylate dehydrogenase: putA (ACK8CO_18450).
2) (S)-1-Pyrroline-5-carboxylate <=> L-Glutamate 5-semialdehyde. L-Glutamate 5-semialdehyde <=> (S)-1-Pyrroline-5-carboxylate + H2O (R03314). Non-enzymatic.
3) L-Glutamate 5-semialdehyde => L-Glutamate. L-Glutamate 5-semialdehyde + NADP+ + H2O <=> L-Glutamate + NADPH + H+ (R13148, EC 1.2.1.88). Catalysed by RHH-type transcriptional regulator, proline utilization regulon repressor / proline dehydrogenase / delta 1-pyrroline-5-carboxylate dehydrogenase: putA.

Polyamine biosynthesis, arginine => agmatine => putrescine => spermidine (module M00133, partly present):
1) L-Arginine => Agmatine. Reaction R00566. No gene is listed for this step.
2) Agmatine => Putrescine. Agmatine + H2O <=> Putrescine + Urea (R01157, EC 3.5.3.11). Catalysed by agmatinase: speB (ACK8CO_17175).
3) New starting compound: S-Adenosyl-L-methionine => S-Adenosylmethioninamine. S-Adenosyl-L-methionine + H+ <=> S-Adenosylmethioninamine + CO2 (R00178, EC 4.1.1.50). Catalysed by S-adenosylmethionine decarboxylase: speD (ACK8CO_18995).
4) S-Adenosylmethioninamine + Putrescine => Spermidine. S-Adenosylmethioninamine + Putrescine <=> 5'-Methylthioadenosine + Spermidine (R01920, EC 2.5.1.16). Catalysed by spermidine synthase: speE (ACK8CO_18985).

Further reactions:
- N4-Acetylaminobutanal => 4-Acetamidobutanoate. N4-Acetylaminobutanal + NAD+ + H2O <=> 4-Acetamidobutanoate + NADH + H+ (R05050, EC 1.2.1.3). Catalysed by aldehyde dehydrogenase (NAD+): ACK8CO_14675, ACK8CO_14730.
- gamma-L-Glutamylputrescine => gamma-Glutamyl-gamma-aminobutyraldehyde. gamma-L-Glutamylputrescine + H2O + Oxygen <=> gamma-Glutamyl-gamma-aminobutyraldehyde + Ammonia + Hydrogen peroxide (R07415, EC 1.4.3.-). Catalysed by gamma-glutamylputrescine oxidase: ACK8CO_12855.
- (S)-1-Pyrroline-5-carboxylate <=> L-Proline. L-Proline + NAD+ <=> (S)-1-Pyrroline-5-carboxylate + NADH + H+ (R01248, EC 1.5.1.2). Catalysed by pyrroline-5-carboxylate reductase: proC.
- L-Ornithine => Putrescine. L-Ornithine <=> Putrescine + CO2 (R00670, EC 4.1.1.17). Catalysed by ornithine decarboxylase: ACK8CO_15940.
- 4-Guanidinobutanamide => 4-Guanidinobutanoate. 4-Guanidinobutanamide + H2O <=> 4-Guanidinobutanoate + Ammonia (R03180, EC 3.5.1.4). Catalysed by amidase: ACK8CO_01660, ACK8CO_13780.
- 4-Aminobutyraldehyde => 4-Aminobutanoate. 4-Aminobutyraldehyde + NADP+ + H2O <=> 4-Aminobutanoate + NADPH + H+ (R01986, EC 1.2.1.3). Catalysed by aldehyde dehydrogenase (NAD+): ACK8CO_14675, ACK8CO_14730.
- 4-Aminobutyraldehyde => 4-Aminobutanoate. 4-Aminobutyraldehyde + NAD+ + H2O <=> 4-Aminobutanoate + NADH + H+ (R02549, EC 1.2.1.3). Catalysed by aldehyde dehydrogenase (NAD+): ACK8CO_14675, ACK8CO_14730.
- Creatine => Urea + Sarcosine. Creatine + H2O <=> Sarcosine + Urea (R01566, EC 3.5.3.3). Catalysed by creatinase: ACK8CO_14695.
- Creatinine => N-Methylhydantoin. Creatinine + H2O <=> N-Methylhydantoin + Ammonia (R02922, EC 3.5.4.21). Catalysed by cytosine/creatinine deaminase: ACK8CO_14240.
- L-Glutamate 5-semialdehyde => L-Glutamate. L-Glutamate 5-semialdehyde + NAD+ + H2O <=> L-Glutamate + NADH + H+ (R00245, EC 1.2.1.88). Catalysed by RHH-type transcriptional regulator, proline utilization regulon repressor / proline dehydrogenase / delta 1-pyrroline-5-carboxylate dehydrogenase: putA.
- (S)-1-Pyrroline-5-carboxylate => L-Glutamate. (S)-1-Pyrroline-5-carboxylate + NAD+ + 2 H2O <=> L-Glutamate + NADH + H+ (R00707, EC 1.2.1.88). Catalysed by RHH-type transcriptional regulator, proline utilization regulon repressor / proline dehydrogenase / delta 1-pyrroline-5-carboxylate dehydrogenase: putA.
- L-1-Pyrroline-3-hydroxy-5-carboxylate => Hydroxyproline. Hydroxyproline + NAD+ <=> L-1-Pyrroline-3-hydroxy-5-carboxylate + NADH + H+ (R03291, EC 1.5.1.2). Catalysed by pyrroline-5-carboxylate reductase: proC.
- L-1-Pyrroline-3-hydroxy-5-carboxylate => Hydroxyproline. Hydroxyproline + NADP+ <=> L-1-Pyrroline-3-hydroxy-5-carboxylate + NADPH + H+ (R03293, EC 1.5.1.2). Catalysed by pyrroline-5-carboxylate reductase: proC.
- L-4-Hydroxyglutamate semialdehyde => L-erythro-4-Hydroxyglutamate. L-erythro-4-Hydroxyglutamate + NADH + H+ <=> L-4-Hydroxyglutamate semialdehyde + NAD+ + H2O (R05051, EC 1.2.1.88). Catalysed by RHH-type transcriptional regulator, proline utilization regulon repressor / proline dehydrogenase / delta 1-pyrroline-5-carboxylate dehydrogenase: putA.
- L-erythro-4-Hydroxyglutamate => (4R)-4-Hydroxy-2-oxoglutarate. L-erythro-4-Hydroxyglutamate + 2-Oxoglutarate <=> (4R)-4-Hydroxy-2-oxoglutarate + L-Glutamate (R05052, EC 2.6.1.1). Catalysed by aspartate aminotransferase: ACK8CO_11070, ACK8CO_18335.
- L-erythro-4-Hydroxyglutamate => (4R)-4-Hydroxy-2-oxoglutarate. D-Aspartate + (4R)-4-Hydroxy-2-oxoglutarate <=> Oxaloacetate + L-erythro-4-Hydroxyglutamate (R05053, EC 2.6.1.21). Catalysed by D-alanine transaminase: ACK8CO_16735.
- L-1-Pyrroline-3-hydroxy-5-carboxylate => L-erythro-4-Hydroxyglutamate. L-1-Pyrroline-3-hydroxy-5-carboxylate + NAD+ + 2 H2O <=> L-erythro-4-Hydroxyglutamate + NADH + H+ (R04444, EC 1.2.1.88). Catalysed by RHH-type transcriptional regulator, proline utilization regulon repressor / proline dehydrogenase / delta 1-pyrroline-5-carboxylate dehydrogenase: putA.
- L-1-Pyrroline-3-hydroxy-5-carboxylate => L-erythro-4-Hydroxyglutamate. L-1-Pyrroline-3-hydroxy-5-carboxylate + NADP+ + 2 H2O <=> L-erythro-4-Hydroxyglutamate + NADPH + H+ (R04445, EC 1.2.1.88). Catalysed by RHH-type transcriptional regulator, proline utilization regulon repressor / proline dehydrogenase / delta 1-pyrroline-5-carboxylate dehydrogenase: putA.
- Peptide => L-Proline. Peptide + H2O <=> L-Proline + Peptide (R00135, EC 3.4.11.5). Catalysed by proline iminopeptidase: pip (ACK8CO_09210).

Modules complete in this genome:
- Proline biosynthesis, glutamate => proline (M00015)
- Proline degradation, proline => glutamate (M00970)
